One subsystem of bin_219 (David-Lee86/min-com-choc), a genome-scale metabolic model of an organism or community that the file does not name: 12 reactions and 12 genes.

1. RXN-16650
   a nascent peptidoglycan with (L-alanyl-γ-D-glutamyl-meso-2,6-diaminopimeloyl-D-alanyl-D-alanine) pentapeptide + β-D-GlcNAc-(1→4)-Mur2Ac(oyl-L-Ala-γ-D-Glu-DAP-D-Ala-D-Ala)-PP-Und => a nascent peptidoglycan with (L-alanyl-γ-D-glutamyl-meso-2,6-diaminopimeloyl-D-alanyl-D-alanine) pentapeptide + di-trans,octa-cis-undecaprenyl diphosphate  (cytosol)
   Genes: (bin_219_contig47_5590_6693_-) or (bin_219_contig3_3_128_+) or (bin_219_contig47_5022_5546_-) or (bin_219_contig3_430_891_+) or (bin_219_contig47_4684_4977_-) or (bin_219_contig47_3867_4760_-)

2. peptidoglycan transpeptidase (Gram-negative bacteria)
   a peptidoglycan internal segment with (L-alanyl-γ-D-glutamyl-meso-2,6-diaminopimeloyl-D-alanine) tetrapeptide + a nascent peptidoglycan with (L-alanyl-γ-D-glutamyl-meso-2,6-diaminopimeloyl-D-alanyl-D-alanine) pentapeptide => a nascent peptidoglycan with D,D cross-links (meso-diaminopimelate containing) + D-alanine  (cytosol)
   Genes: (bin_219_contig47_5590_6693_-) or (bin_219_contig38_38676_39278_+) or (bin_219_contig41_32843_35233_+) or (bin_219_contig47_5022_5546_-) or (bin_219_contig42_13765_15765_-) or (bin_219_contig12_22531_23805_+) or (bin_219_contig47_4684_4977_-) or (bin_219_contig47_3867_4760_-) or (bin_219_contig31_47287_48333_-) or (bin_219_contig38_38167_38652_+)

3. RXN-16689
   a nascent peptidoglycan with D,D cross-links (meso-diaminopimelate containing) => a mature peptidoglycan with D,D cross-links (meso-diaminopimelate containing) + di-trans,octa-cis-undecaprenyl diphosphate + H+  (cytosol)

4. RXN-16649
   a nascent peptidoglycan with (L-alanyl-γ-D-glutamyl-meso-2,6-diaminopimeloyl-D-alanyl-D-alanine) pentapeptide + H2O => a nascent peptidoglycan with (L-alanyl-γ-D-glutamyl-meso-2,6-diaminopimeloyl-D-alanine) tetrapeptide + D-alanine  (cytosol)
   Genes: (bin_219_contig47_5590_6693_-) or (bin_219_contig38_38676_39278_+) or (bin_219_contig41_32843_35233_+) or (bin_219_contig47_5022_5546_-) or (bin_219_contig42_13765_15765_-) or (bin_219_contig12_22531_23805_+) or (bin_219_contig47_4684_4977_-) or (bin_219_contig47_3867_4760_-) or (bin_219_contig31_47287_48333_-) or (bin_219_contig38_38167_38652_+)

5. RXN-16660
   a nascent peptidoglycan with (L-alanyl-γ-D-glutamyl-meso-2,6-diaminopimeloyl-D-alanine) tetrapeptide + a peptidoglycan internal segment with (L-alanyl-γ-D-glutamyl-meso-2,6-diaminopimeloyl-D-alanine) tetrapeptide => a nascent peptidoglycan with L,D cross links (meso-diaminopimelate containing) + D-alanine  (cytosol)

6. RXN-16690
   a nascent peptidoglycan with L,D cross links (meso-diaminopimelate containing) => a mature peptidoglycan with L,D cross-links (meso-diaminopimelate containing) + di-trans,octa-cis-undecaprenyl diphosphate + H+  (cytosol)

7. RXN-16664
   a nascent peptidoglycan with (L-alanyl-γ-D-glutamyl-meso-2,6-diaminopimeloyl-D-alanine) tetrapeptide + H2O => a nascent peptidoglycan with (L-alanyl-γ-D-glutamyl-meso-2,6-diaminopimelate) tripeptide + D-alanine  (cytosol)

8. RXN-16688
   a nascent peptidoglycan with (L-alanyl-γ-D-glutamyl-meso-2,6-diaminopimelate) tripeptide => a mature peptidoglycan with (L-alanyl-γ-D-glutamyl-meso-2,6-diaminopimelate) tripeptide + di-trans,octa-cis-undecaprenyl diphosphate + H+  (cytosol)

9. RXN-16665
   a nascent peptidoglycan with (L-alanyl-γ-D-glutamyl-meso-2,6-diaminopimeloyl-D-alanine) tetrapeptide + glycine => a nascent peptidoglycan with (L-alanyl-γ-D-glutamyl-meso-2,6-diaminopimeloyl-glycine) tetrapeptide + D-alanine  (cytosol)

10. RXN-16691
   a nascent peptidoglycan with (L-alanyl-γ-D-glutamyl-meso-2,6-diaminopimeloyl-glycine) tetrapeptide => a mature peptidoglycan with (L-alanyl-γ-D-glutamyl-meso-2,6-diaminopimeloyl-glycine) tetrapeptide + H+ + di-trans,octa-cis-undecaprenyl diphosphate  (cytosol)

11. RXN-16687
   a nascent peptidoglycan with (L-alanyl-γ-D-glutamyl-meso-2,6-diaminopimeloyl-D-alanine) tetrapeptide => a mature peptidoglycan (with L-alanyl-γ-D-glutamyl-meso-2,6-diaminopimeloyl-D-alanine tetrapeptide) + di-trans,octa-cis-undecaprenyl diphosphate + H+  (cytosol)

12. RXN-16685
   a nascent peptidoglycan with (L-alanyl-γ-D-glutamyl-meso-2,6-diaminopimeloyl-D-alanyl-D-alanine) pentapeptide => a mature peptidoglycan with (L-alanyl-γ-D-glutamyl-meso-2,6-diaminopimeloyl-D-alanyl-D-alanine) pentapeptide + di-trans,octa-cis-undecaprenyl diphosphate + H+  (cytosol)

Subsystem: peptidoglycan maturation (meso-diaminopimelate containing)